# Metabolic pathways - Pseudoalteromonas piscicida (part 5 of 7)
KEGG pathway ppis01100
Organism: Pseudoalteromonas piscicida (Prokaryotes > Bacteria > other Gammaproteobacteria > Pseudoalteromonas)
Genes are placed on KEGG's reference pathway by orthology. The organism may not use every step.

Further reactions:
- Pyruvate <=> Phosphoenolpyruvate. ATP + Pyruvate + H2O <=> AMP + Phosphoenolpyruvate + Orthophosphate (R00199, EC 2.7.9.2). Catalysed by pyruvate, water dikinase: B1L02_20740.
- Acetoacetyl-CoA <=> (R)-3-Hydroxybutanoyl-CoA. (R)-3-Hydroxybutanoyl-CoA + NADP+ <=> Acetoacetyl-CoA + NADPH + H+ (R01977, EC 1.1.1.36). Catalysed by acetoacetyl-CoA reductase: B1L02_04280.
- 2-Oxoglutarate <=> L-Glutamate. L-Glutamate + NADP+ + H2O <=> 2-Oxoglutarate + Ammonia + NADPH + H+ (R00248, EC 1.4.1.13, 1.4.1.4). Catalysed by glutamate dehydrogenase (NADP+): B1L02_10165; glutamate synthase (NADPH) large chain: B1L02_10415; glutamate synthase (NADPH) small chain: B1L02_10410.
- trans-Anhydromevalonate 5-phosphate <=> Isopentenyl phosphate. trans-Anhydromevalonate 5-phosphate <=> Isopentenyl phosphate + CO2 (R12895, EC 4.1.1.126). Catalysed by flavin prenyltransferase: B1L02_14340.
- 5-Oxopentanoate <=> Glutarate. 5-Oxopentanoate + NAD+ + H2O <=> Glutarate + NADH + H+ (R02401, EC 1.2.1.20). Catalysed by succinate-semialdehyde dehydrogenase / glutarate-semialdehyde dehydrogenase: B1L02_08200, gabD (B1L02_15855).
- Chorismate <=> Isochorismate (R01717, EC 5.4.4.2). Catalysed by isochorismate synthase: B1L02_00710.
- 1,4-Dihydroxy-2-naphthoyl-CoA <=> 1,4-Dihydroxy-2-naphthoate. 1,4-Dihydroxy-2-naphthoyl-CoA + H2O <=> 1,4-Dihydroxy-2-naphthoate + CoA (R07262, EC 3.1.2.28). Catalysed by 1,4-dihydroxy-2-naphthoyl-CoA hydrolase: B1L02_01485.
- L-Lysine <=> D-Lysine (R00460, EC 5.1.1.10). Catalysed by amino-acid racemase: B1L02_22740.
- (R)-2-Hydroxyglutarate <=> 2-Oxoglutarate (R13036, EC 1.1.-.-). Catalysed by (R)-2-hydroxyglutarate dehydrogenase: B1L02_20730.
- Hydroxypyruvate <=> D-Glycerate. D-Glycerate + NAD+ <=> Hydroxypyruvate + NADH + H+ (R01388, EC 1.1.1.29). Catalysed by glycerate dehydrogenase: B1L02_03170.
- 2-Phosphoglycolate <=> Glycolate. 2-Phosphoglycolate + H2O <=> Glycolate + Orthophosphate (R01334, EC 3.1.3.18). Catalysed by phosphoglycolate phosphatase: B1L02_06795, gph (B1L02_15125), gph (B1L02_15525).
- D-Glycerate <=> 3-Phospho-D-glycerate. ATP + D-Glycerate <=> ADP + 3-Phospho-D-glycerate (R01514, EC 2.7.1.31). Catalysed by D-glycerate 3-kinase: B1L02_19200.
- Uridine <=> alpha-D-Ribose 1-phosphate. Uridine + Orthophosphate <=> Uracil + alpha-D-Ribose 1-phosphate (R01876, EC 2.4.2.3). Catalysed by uridine phosphorylase: B1L02_19755.
- Demethylmenaquinol <=> Menaquinol. Demethylmenaquinol + S-Adenosyl-L-methionine <=> Menaquinol + S-Adenosyl-L-homocysteine (R09736, EC 2.1.1.163). Catalysed by demethylmenaquinone methyltransferase / 2-methoxy-6-polyprenyl-1,4-benzoquinol methylase: B1L02_17610.
- UDP-glucose <=> UDP-glucuronate. UDP-glucose + H2O + 2 NAD+ <=> UDP-glucuronate + 2 NADH + 2 H+ (R00286, EC 1.1.1.22). Catalysed by UDPglucose 6-dehydrogenase: B1L02_14575.
- 5-Carboxy-2-pentenoyl-CoA <=> (3S)-3-Hydroxyadipyl-CoA. 5-Carboxy-2-pentenoyl-CoA + H2O <=> (3S)-3-Hydroxyadipyl-CoA (R06942, EC 4.2.1.17). Catalysed by 3-hydroxyacyl-CoA dehydrogenase / enoyl-CoA hydratase / 3-hydroxybutyryl-CoA epimerase: B1L02_19255; 3-hydroxyacyl-CoA dehydrogenase / enoyl-CoA hydratase / 3-hydroxybutyryl-CoA epimerase / enoyl-CoA isomerase: B1L02_00050.
- (3S)-3-Hydroxyadipyl-CoA <=> 3-Oxoadipyl-CoA. (3S)-3-Hydroxyadipyl-CoA + NAD+ <=> 3-Oxoadipyl-CoA + NADH + H+ (R06941, EC 1.1.1.35). Catalysed by 3-hydroxyacyl-CoA dehydrogenase / enoyl-CoA hydratase / 3-hydroxybutyryl-CoA epimerase: B1L02_19255; 3-hydroxyacyl-CoA dehydrogenase / enoyl-CoA hydratase / 3-hydroxybutyryl-CoA epimerase / enoyl-CoA isomerase: B1L02_00050.
- 3-Oxoadipyl-CoA <=> Succinyl-CoA. Succinyl-CoA + Acetyl-CoA <=> CoA + 3-Oxoadipyl-CoA (R00829, EC 2.3.1.16). Catalysed by acetyl-CoA acyltransferase: B1L02_00045, fadI.
- Coproporphyrin III <=> Fe-coproporphyrin III. Fe-coproporphyrin III + 2 H+ <=> Coproporphyrin III + Fe2+ (R11329, EC 4.99.1.9). Catalysed by protoporphyrin/coproporphyrin ferrochelatase: B1L02_20235.
- 3-Hydroxy-L-kynurenine <=> 3-Hydroxyanthranilate. 3-Hydroxy-L-kynurenine + H2O <=> 3-Hydroxyanthranilate + L-Alanine (R02668, EC 3.7.1.3). Catalysed by kynureninase: B1L02_00240.
- D-Mannose 1-phosphate <=> GDP-mannose. GTP + D-Mannose 1-phosphate <=> Diphosphate + GDP-mannose (R00885, EC 2.7.7.13). Catalysed by mannose-1-phosphate guanylyltransferase: B1L02_11040.
- Oxaloacetate <=> L-Aspartate. L-Aspartate + 2-Oxoglutarate <=> Oxaloacetate + L-Glutamate (R00355, EC 2.6.1.1). Catalysed by aspartate aminotransferase: B1L02_05100.
- Pyruvate <=> L-Alanine. L-Alanine + 2-Oxoglutarate <=> Pyruvate + L-Glutamate (R00258, EC 2.6.1.2). Catalysed by alanine-synthesizing transaminase: B1L02_07285.
- Anthraniloyl-CoA <=> 2-Methylquinolin-4-ol. Anthraniloyl-CoA + 2 Malonyl-CoA <=> 2-Methylquinolin-4-ol + 3 CO2 + 3 CoA (R12049, EC 2.3.1.-). Catalysed by acyl carrier protein: B1L02_06830, B1L02_11410, B1L02_14955.
- Indoleglycerol phosphate <=> Indole. Indoleglycerol phosphate <=> Indole + D-Glyceraldehyde 3-phosphate (R02340, EC 4.2.1.20). Catalysed by tryptophan synthase alpha chain: B1L02_06980; tryptophan synthase beta chain: trpB.
- Acetate <=> Acetyl-CoA. ATP + Acetate + CoA <=> AMP + Diphosphate + Acetyl-CoA (R00235, EC 6.2.1.1). Catalysed by acetyl-CoA synthetase: acs (B1L02_14035).
- D-Glucose 1-phosphate <=> UDP-glucose. UTP + D-Glucose 1-phosphate <=> Diphosphate + UDP-glucose (R00289, EC 2.7.7.9). Catalysed by UTP--glucose-1-phosphate uridylyltransferase: galU (B1L02_14375).
- L-Gulonate <=> L-Gulono-1,4-lactone. L-Gulono-1,4-lactone + H2O <=> L-Gulonate (R02933, EC 3.1.1.17). Catalysed by gluconolactonase: B1L02_21455.
- L-4-Hydroxyphenylglycine + L-Arginine + L-Serine <=> Nocardicin G. 5 ATP + 3 L-4-Hydroxyphenylglycine + L-Arginine + L-Serine + H2O <=> 5 AMP + 5 Diphosphate + Nocardicin G + L-4-Hydroxyphenylglycyl-L-arginine (R10880). Catalysed by MbtH protein: B1L02_23420.
- 2-Dehydro-3-deoxy-D-gluconate <=> 2-Dehydro-3-deoxy-6-phospho-D-gluconate. ATP + 2-Dehydro-3-deoxy-D-gluconate <=> ADP + 2-Dehydro-3-deoxy-6-phospho-D-gluconate (R01541, EC 2.7.1.45). Catalysed by 2-dehydro-3-deoxygluconokinase: B1L02_21445.
- Thiamin monophosphate <=> Thiamine. Thiamin monophosphate + H2O <=> Thiamine + Orthophosphate (R02135, EC 3.1.3.1, 3.1.3.100). Catalysed by alkaline phosphatase: B1L02_14905, B1L02_20435; ribosome biogenesis GTPase / thiamine phosphate phosphatase: B1L02_15405.
- UDP-N-acetyl-alpha-D-glucosamine <=> UDP-2-acetamido-2,6-dideoxy-beta-L-arabino-hexos-4-ulose. UDP-N-acetyl-alpha-D-glucosamine <=> UDP-2-acetamido-2,6-dideoxy-beta-L-arabino-hexos-4-ulose + H2O (R09697, EC 4.2.1.115). Catalysed by UDP-N-acetylglucosamine 4,6-dehydratase: pseB (B1L02_10905).
- UDP-N-acetyl-alpha-D-glucosamine <=> UDP-2-acetamido-4-dehydro-2,6-dideoxyglucose. UDP-N-acetyl-alpha-D-glucosamine <=> UDP-2-acetamido-4-dehydro-2,6-dideoxyglucose + H2O (R10266, EC 4.2.1.135). Catalysed by UDP-N-acetylglucosamine 4,6-dehydratase: B1L02_14420.
- 3-Ureidopropionate <=> beta-Alanine. 3-Ureidopropionate + H2O <=> beta-Alanine + CO2 + Ammonia (R00905, EC 3.5.1.6). Catalysed by beta-ureidopropionase / N-carbamoyl-L-amino-acid hydrolase: B1L02_17860.
- (R)-3-Ureidoisobutyrate <=> (R)-3-Amino-2-methylpropanoate. (R)-3-Ureidoisobutyrate + H2O <=> (R)-3-Amino-2-methylpropanoate + CO2 + Ammonia (R04666, EC 3.5.1.6). Catalysed by beta-ureidopropionase / N-carbamoyl-L-amino-acid hydrolase: B1L02_17860.
- D-Glucose 1-phosphate <=> ADP-glucose. ATP + D-Glucose 1-phosphate <=> Diphosphate + ADP-glucose (R00948, EC 2.7.7.27). Catalysed by glucose-1-phosphate adenylyltransferase: glgC (B1L02_20140).
- Starch <=> Maltodextrin. Starch + n H2O <=> (n+1) Maltodextrin (R11261, EC 3.2.1.68). Catalysed by isoamylase: glgX (B1L02_20130).
- L-Threonine <=> 2-Oxobutanoate. L-Threonine <=> 2-Oxobutanoate + Ammonia (R00996, EC 4.3.1.19). Catalysed by threonine dehydratase: ilvA (B1L02_01310).
- (Gal)1 (GlcNAc)2 (S)1 <=> (Gal)1 (GlcNAc)1 (S)1. G13074 + H2O <=> G01391 + N-Acetyl-D-glucosamine (R07809, EC 3.2.1.52). Catalysed by hexosaminidase: B1L02_14795, B1L02_18120, B1L02_21450, B1L02_21720, B1L02_21725.
- (Gal)1 (GlcNAc)2 (S)2 <=> (Gal)1 (GlcNAc)1 (S)1. G13073 + H2O <=> G01391 + N-Acetyl-D-glucosamine 6-sulfate (R07810, EC 3.2.1.52). Catalysed by hexosaminidase: B1L02_14795, B1L02_18120, B1L02_21450, B1L02_21720, B1L02_21725.
- S-Adenosyl-L-homocysteine <=> S-Ribosyl-L-homocysteine. S-Adenosyl-L-homocysteine + H2O <=> S-Ribosyl-L-homocysteine + Adenine (R00194, EC 3.2.2.9). Catalysed by adenosylhomocysteine nucleosidase: B1L02_13565.
- L-Tryptophan <=> 7-Chloro-L-tryptophan. L-Tryptophan + FADH2 + Cl- + Oxygen + H+ <=> 7-Chloro-L-tryptophan + FAD + 2 H2O (R09570, EC 1.14.19.9). Catalysed by tryptophan 7-halogenase: B1L02_10070.
- Ammonia <=> L-Glutamine. ATP + L-Glutamate + Ammonia <=> ADP + Orthophosphate + L-Glutamine (R00253, EC 6.3.1.2). Catalysed by glutamine synthetase: glnA (B1L02_00775).
- (2R)-3-Sulfolactate <=> 3-Sulfopyruvate. (2R)-3-Sulfolactate + NAD+ <=> 3-Sulfopyruvate + NADH + H+ (R07136, EC 1.1.1.37). Catalysed by malate dehydrogenase: B1L02_03235.
- L-Aspartate 4-semialdehyde <=> L-2,4-Diaminobutanoate. L-Glutamate + L-Aspartate 4-semialdehyde <=> 2-Oxoglutarate + L-2,4-Diaminobutanoate (R06977, EC 2.6.1.76). Catalysed by diaminobutyrate-2-oxoglutarate transaminase: B1L02_23370.
- 3-Oxopropanoate <=> Acetyl-CoA. 3-Oxopropanoate + CoA + NAD+ <=> Acetyl-CoA + CO2 + NADH + H+ (R00705, EC 1.2.1.18, 1.2.1.27). Catalysed by malonate-semialdehyde dehydrogenase (acetylating) / methylmalonate-semialdehyde dehydrogenase: mmsA (B1L02_09215).
- 3-Oxopropanoate <=> Acetyl-CoA. 3-Oxopropanoate + CoA + NADP+ <=> Acetyl-CoA + CO2 + NADPH + H+ (R00706, EC 1.2.1.18). Catalysed by malonate-semialdehyde dehydrogenase (acetylating) / methylmalonate-semialdehyde dehydrogenase: mmsA.
- Reduced FMN <=> FMN. Reduced FMN + NAD+ <=> FMN + NADH + H+ (R05705, EC 1.5.1.41). Catalysed by NAD(P)H-flavin reductase: B1L02_00460.
- 5-Carboxymethyl-2-hydroxymuconate <=> 5-Carboxy-2-oxohept-3-enedioate (R04379, EC 5.3.3.10). Catalysed by 5-carboxymethyl-2-hydroxymuconate isomerase: B1L02_16125.
- Acetoacetate <=> (R)-3-Hydroxybutanoate. (R)-3-Hydroxybutanoate + NAD+ <=> Acetoacetate + NADH + H+ (R01361, EC 1.1.1.30). Catalysed by 3-hydroxybutyrate dehydrogenase: B1L02_01185.
- 1-Dephospho-KDO2-lipid A <=> 1-PEtN-KDO2-lipid A. Phosphatidylethanolamine + 1-Dephospho-KDO2-lipid A <=> Diacylglycerol + 1-PEtN-KDO2-lipid A (R12202, EC 2.7.8.43). Catalysed by lipid A ethanolaminephosphotransferase: B1L02_06575.
- L-Serine <=> Pyruvate. L-Serine <=> Pyruvate + Ammonia (R00220, EC 4.3.1.17, 4.3.1.19). Catalysed by L-serine dehydratase: B1L02_10615; threonine dehydratase: ilvA.
- 8-Amino-7-(carboxyamino)nonanoate <=> Dethiobiotin. 8-Amino-7-(carboxyamino)nonanoate + ATP <=> Dethiobiotin + ADP + Orthophosphate (R12934, EC 6.3.3.3). Catalysed by dethiobiotin synthetase: bioD.
- Decaprenol phosphate + UDP-N-acetyl-D-glucosamine <=> GlcNAc-pyrophosphoryldecaprenol. UDP-N-acetyl-D-glucosamine + Decaprenol phosphate <=> UMP + GlcNAc-pyrophosphoryldecaprenol (R12075, EC 2.7.8.35). Catalysed by UDP-GlcNAc:undecaprenyl-phosphate/decaprenyl-phosphate GlcNAc-1-phosphate transferase: B1L02_14755.
- 1D-myo-Inositol 3-phosphate <=> myo-Inositol. 1D-myo-Inositol 3-phosphate + H2O <=> myo-Inositol + Orthophosphate (R01187, EC 3.1.3.25). Catalysed by myo-inositol-1(or 4)-monophosphatase: B1L02_15900.
- (S)-Malate <=> Pyruvate + CO2. (S)-Malate + NADP+ <=> Pyruvate + CO2 + NADPH + H+ (R00216, EC 1.1.1.40). Catalysed by malate dehydrogenase (oxaloacetate-decarboxylating)(NADP+): B1L02_15610.
- UDP-alpha-D-galactose <=> UDP-glucose. UDP-glucose <=> UDP-alpha-D-galactose (R00291, EC 5.1.3.2). Catalysed by UDP-glucose 4-epimerase: galE (B1L02_15015).
- sn-Glycerol 3-phosphate <=> 1-Acyl-sn-glycerol 3-phosphate. sn-Glycerol 3-phosphate + Acyl-CoA <=> 1-Acyl-sn-glycerol 3-phosphate + CoA (R00851, EC 2.3.1.15). Catalysed by glycerol-3-phosphate O-acyltransferase: plsB (B1L02_01080).
- 1-Acyl-sn-glycerol 3-phosphate <=> Phosphatidate. Phosphatidate + CoA <=> 1-Acyl-sn-glycerol 3-phosphate + Acyl-CoA (R02241, EC 2.3.1.51). Catalysed by 1-acyl-sn-glycerol-3-phosphate acyltransferase: B1L02_16005.
- (S)-1-Pyrroline-5-carboxylate <=> L-Proline. L-Proline + NAD+ <=> (S)-1-Pyrroline-5-carboxylate + NADH + H+ (R01248, EC 1.5.1.2). Catalysed by pyrroline-5-carboxylate reductase: B1L02_13885.
- UDP-N-acetyl-D-galactosamine <=> UDP-N-acetyl-D-galactosaminuronic acid. UDP-N-acetyl-D-galactosamine + 2 NAD+ + H2O <=> UDP-N-acetyl-D-galactosaminuronic acid + 2 NADH + 2 H+ (R06894, EC 1.1.1.-). Catalysed by UDP-N-acetyl-D-glucosamine/UDP-N-acetyl-D-galactosamine dehydrogenase: B1L02_14605.
- dTDP-4-amino-4,6-dideoxy-D-glucose <=> dTDP-4-acetamido-4,6-dideoxy-D-glucose. Acetyl-CoA + dTDP-4-amino-4,6-dideoxy-D-glucose <=> CoA + dTDP-4-acetamido-4,6-dideoxy-D-glucose (R10174, EC 2.3.1.209). Catalysed by dTDP-4-amino-4,6-dideoxy-D-glucose acyltransferase: B1L02_14685.
- Prephenate <=> 3-(4-Hydroxyphenyl)pyruvate. Prephenate + NAD+ <=> 3-(4-Hydroxyphenyl)pyruvate + CO2 + NADH + H+ (R01728, EC 1.3.1.12). Catalysed by chorismate mutase / prephenate dehydrogenase: tyrA.
- Succinate semialdehyde <=> Succinate. Succinate semialdehyde + NAD+ + H2O <=> Succinate + NADH + H+ (R00713, EC 1.2.1.16). Catalysed by succinate-semialdehyde dehydrogenase / glutarate-semialdehyde dehydrogenase: B1L02_08200, gabD.
- Succinate semialdehyde <=> Succinate. Succinate semialdehyde + NADP+ + H2O <=> Succinate + NADPH + H+ (R00714, EC 1.2.1.16, 1.2.1.79). Catalysed by succinate-semialdehyde dehydrogenase / glutarate-semialdehyde dehydrogenase: B1L02_08200, gabD.
- L-Ornithine <=> D-Ornithine (R00672, EC 5.1.1.10, 5.1.1.12). Catalysed by ornithine racemase: B1L02_13225; amino-acid racemase: B1L02_22740.
- L-Arogenate <=> L-Phenylalanine. L-Arogenate <=> L-Phenylalanine + H2O + CO2 (R00691, EC 4.2.1.51). Catalysed by chorismate mutase / prephenate dehydratase: B1L02_05070.
- N-Acetyl-D-glucosamine <=> N-Acetyl-D-glucosamine 6-phosphate. ATP + N-Acetyl-D-glucosamine <=> ADP + N-Acetyl-D-glucosamine 6-phosphate (R01201, EC 2.7.1.59). Catalysed by N-acetylglucosamine kinase: B1L02_17680.
- Starch <=> D-Glucose 1-phosphate. Starch + Orthophosphate <=> Amylose + D-Glucose 1-phosphate (R02111, EC 2.4.1.1). Catalysed by glycogen phosphorylase: B1L02_20135; 4-alpha-glucanotransferase: malQ (B1L02_20120).
- Hexadecanoic acid <=> Palmitoyl-CoA. ATP + Hexadecanoic acid + CoA <=> AMP + Palmitoyl-CoA + Diphosphate (R01280, EC 6.2.1.3). Catalysed by long-chain-fatty-acid---CoA ligase: B1L02_10920, B1L02_20425, B1L02_21900.
- D-Ribose 5-phosphate <=> 5-Phospho-alpha-D-ribose 1-diphosphate. ATP + D-Ribose 5-phosphate <=> AMP + 5-Phospho-alpha-D-ribose 1-diphosphate (R01049, EC 2.7.6.1). Catalysed by ribose-phosphate pyrophosphokinase: B1L02_13305, B1L02_17905.
- 2-Oxoadipate <=> Glutaryl-CoA. 2-Oxoadipate + CoA + NAD+ <=> Glutaryl-CoA + CO2 + NADH + H+ (R01933, EC 1.2.1.-). Catalysed by dihydrolipoyl dehydrogenase: lpdA, B1L02_21230; 2-oxoglutarate dehydrogenase E2 component (dihydrolipoamide succinyltransferase): B1L02_07675.
- Malonyl-[acyl-carrier protein] + Hexadecanoyl-[acp] <=> 3-Oxostearoyl-[acp]. Hexadecanoyl-[acp] + Malonyl-[acyl-carrier protein] <=> 3-Oxostearoyl-[acp] + Acyl-carrier protein + CO2 (R07762, EC 2.3.1.179, 2.3.1.41). Catalysed by 3-oxoacyl-[acyl-carrier-protein] synthase I: B1L02_06210; 3-oxoacyl-[acyl-carrier-protein] synthase II: fabF, B1L02_11420.
- 3-Oxostearoyl-[acp] <=> (3R)-3-Hydroxyoctadecanoyl-[acyl-carrier protein]. 3-Oxostearoyl-[acp] + NADPH + H+ <=> (3R)-3-Hydroxyoctadecanoyl-[acyl-carrier protein] + NADP+ (R07763, EC 1.1.1.100). Catalysed by 3-oxoacyl-[acyl-carrier protein] reductase: fabG, B1L02_10990, B1L02_11440, B1L02_14435.
- (3R)-3-Hydroxyoctadecanoyl-[acyl-carrier protein] <=> (2E)-Octadecenoyl-[acp]. (3R)-3-Hydroxyoctadecanoyl-[acyl-carrier protein] <=> (2E)-Octadecenoyl-[acp] + H2O (R07764, EC 2.3.1.-, 4.2.1.-). Catalysed by 3-hydroxyacyl-[acyl-carrier-protein] dehydratase: fabZ, B1L02_11435.
- (2E)-Octadecenoyl-[acp] <=> Octadecanoyl-[acyl-carrier protein]. (2E)-Octadecenoyl-[acp] + NADH + H+ <=> Octadecanoyl-[acyl-carrier protein] + NAD+ (R07765, EC 1.3.1.9). Catalysed by enoyl-[acyl-carrier protein] reductase II: B1L02_12565.
- Retinol <=> Retinal. Retinol + NAD+ <=> Retinal + NADH + H+ (R02124, EC 1.1.1.1). Catalysed by S-(hydroxymethyl)glutathione dehydrogenase / alcohol dehydrogenase: B1L02_06770, B1L02_11020; alcohol dehydrogenase, propanol-preferring: B1L02_22065.
- CoA <=> Acyl-carrier protein. CoA + Apo-[acyl-carrier protein] <=> Adenosine 3',5'-bisphosphate + Acyl-carrier protein (R01625, EC 2.7.8.7, 2.7.8.-). Catalysed by enterobactin synthetase component D / holo-[acyl-carrier protein] synthase: B1L02_01400, B1L02_18265; 4'-phosphopantetheinyl transferase: B1L02_18320.
- Acyl-carrier protein <=> Pantetheine 4'-phosphate. Acyl-carrier protein + H2O <=> Pantetheine 4'-phosphate + Apo-[acyl-carrier protein] (R01623, EC 3.1.4.14). Catalysed by acyl carrier protein phosphodiesterase: B1L02_04120.
- Pantetheine 4'-phosphate <=> Dephospho-CoA. Dephospho-CoA + H2O <=> Pantetheine 4'-phosphate + AMP (R03036, EC 3.6.1.9). Catalysed by nucleoside triphosphate diphosphatase: B1L02_11300.
- Acetoacetyl-CoA <=> Acetoacetate. Succinyl-CoA + Acetoacetate <=> Succinate + Acetoacetyl-CoA (R00410, EC 2.8.3.5). Catalysed by 3-oxoacid CoA-transferase subunit A: B1L02_01190, B1L02_09255; 3-oxoacid CoA-transferase subunit B: B1L02_01195, B1L02_09260.
- (S)-3-Hydroxybutanoyl-CoA <=> (R)-3-Hydroxybutanoyl-CoA (R03276, EC 5.1.2.3). Catalysed by 3-hydroxyacyl-CoA dehydrogenase / enoyl-CoA hydratase / 3-hydroxybutyryl-CoA epimerase: B1L02_19255; 3-hydroxyacyl-CoA dehydrogenase / enoyl-CoA hydratase / 3-hydroxybutyryl-CoA epimerase / enoyl-CoA isomerase: B1L02_00050.
- (R)-3-Hydroxybutanoyl-CoA <=> Poly-beta-hydroxybutyrate. n (R)-3-Hydroxybutanoyl-CoA <=> Poly-beta-hydroxybutyrate + n CoA (R04254, EC 2.3.1.304). Catalysed by poly[(R)-3-hydroxyalkanoate] polymerase subunit PhaC: B1L02_04270.
- Propanoyl-CoA <=> Propanoyl phosphate. Propanoyl-CoA + Orthophosphate <=> Propanoyl phosphate + CoA (R00921, EC 2.3.1.8). Catalysed by phosphate acetyltransferase: B1L02_06520.
- Propanoyl-CoA <=> 2-Methylacetoacetyl-CoA. Propanoyl-CoA + Acetyl-CoA <=> CoA + 2-Methylacetoacetyl-CoA (R00927, EC 2.3.1.16). Catalysed by acetyl-CoA acyltransferase: B1L02_00045, fadI.
- Propanoyl-CoA <=> Enzyme N6-(S-propyldihydrolipoyl)lysine. Propanoyl-CoA + Enzyme N6-(dihydrolipoyl)lysine <=> CoA + Enzyme N6-(S-propyldihydrolipoyl)lysine (R10998, EC 2.3.1.168). Catalysed by 2-oxoisovalerate dehydrogenase E2 component (dihydrolipoyl transacylase): B1L02_08675.
- L-Glutamate <=> L-Glutamine. L-Glutamine + H2O <=> L-Glutamate + Ammonia (R00256, EC 3.5.1.2, 6.3.5.5). Catalysed by glutaminase: B1L02_02380; carbamoyl-phosphate synthase large subunit: carB; carbamoyl-phosphate synthase small subunit: B1L02_09780.
- 2-Oxoglutaramate <=> 2-Oxoglutarate. 2-Oxoglutaramate + H2O <=> 2-Oxoglutarate + Ammonia (R00269, EC 3.5.1.3). Catalysed by omega-amidase: B1L02_17545.
- L-Glutamate <=> D-Glutamate (R00260, EC 5.1.1.3). Catalysed by glutamate racemase: B1L02_01960.
- 2-Oxoglutarate <=> L-Glutamate. 2 L-Glutamate + NADP+ <=> L-Glutamine + 2-Oxoglutarate + NADPH + H+ (R00114, EC 1.4.1.13). Catalysed by glutamate synthase (NADPH) large chain: B1L02_10415; glutamate synthase (NADPH) small chain: B1L02_10410.
- L-Glutamate <=> (S)-1-Pyrroline-5-carboxylate. (S)-1-Pyrroline-5-carboxylate + NAD+ + 2 H2O <=> L-Glutamate + NADH + H+ (R00707, EC 1.2.1.88). Catalysed by RHH-type transcriptional regulator, proline utilization regulon repressor / proline dehydrogenase / delta 1-pyrroline-5-carboxylate dehydrogenase: putA.
- 2-Oxoglutarate <=> L-Glutamate. L-Glutamate + NAD+ + H2O <=> 2-Oxoglutarate + Ammonia + NADH + H+ (R00243, EC 1.4.1.2). Catalysed by glutamate dehydrogenase: B1L02_07555.
- (4R)-4-Hydroxy-2-oxoglutarate <=> L-erythro-4-Hydroxyglutamate. L-erythro-4-Hydroxyglutamate + 2-Oxoglutarate <=> (4R)-4-Hydroxy-2-oxoglutarate + L-Glutamate (R05052, EC 2.6.1.1). Catalysed by aspartate aminotransferase: B1L02_05100.
- L-erythro-4-Hydroxyglutamate <=> L-1-Pyrroline-3-hydroxy-5-carboxylate. L-1-Pyrroline-3-hydroxy-5-carboxylate + NAD+ + 2 H2O <=> L-erythro-4-Hydroxyglutamate + NADH + H+ (R04444, EC 1.2.1.88). Catalysed by RHH-type transcriptional regulator, proline utilization regulon repressor / proline dehydrogenase / delta 1-pyrroline-5-carboxylate dehydrogenase: putA.
- L-erythro-4-Hydroxyglutamate <=> L-1-Pyrroline-3-hydroxy-5-carboxylate. L-1-Pyrroline-3-hydroxy-5-carboxylate + NADP+ + 2 H2O <=> L-erythro-4-Hydroxyglutamate + NADPH + H+ (R04445, EC 1.2.1.88). Catalysed by RHH-type transcriptional regulator, proline utilization regulon repressor / proline dehydrogenase / delta 1-pyrroline-5-carboxylate dehydrogenase: putA.
- L-erythro-4-Hydroxyglutamate <=> L-4-Hydroxyglutamate semialdehyde. L-erythro-4-Hydroxyglutamate + NADH + H+ <=> L-4-Hydroxyglutamate semialdehyde + NAD+ + H2O (R05051, EC 1.2.1.88). Catalysed by RHH-type transcriptional regulator, proline utilization regulon repressor / proline dehydrogenase / delta 1-pyrroline-5-carboxylate dehydrogenase: putA.
- Glycine <=> L-2-Amino-3-oxobutanoic acid. Acetyl-CoA + Glycine <=> CoA + L-2-Amino-3-oxobutanoic acid (R00371, EC 2.3.1.29). Catalysed by glycine C-acetyltransferase: B1L02_02465.
- Glycine <=> L-Threonine. L-Threonine <=> Glycine + Acetaldehyde (R00751, EC 4.1.2.48). Catalysed by threonine aldolase: B1L02_18780.
- L-Threonine <=> L-2-Amino-3-oxobutanoic acid. L-Threonine + NAD+ <=> L-2-Amino-3-oxobutanoic acid + NADH + H+ (R01465, EC 1.1.1.103). Catalysed by threonine 3-dehydrogenase: B1L02_02470.
- Glycine <=> Hydrogen cyanide. Glycine + 2 Acceptor <=> Hydrogen cyanide + CO2 + 2 Reduced acceptor (R05704, EC 1.4.99.5). Catalysed by hydrogen cyanide synthase HcnA: B1L02_03835; hydrogen cyanide synthase HcnB: B1L02_03840.
- Acetate <=> Acetyl adenylate. ATP + Acetate <=> Diphosphate + Acetyl adenylate (R00316, EC 6.2.1.1). Catalysed by acetyl-CoA synthetase: acs.
- Acetyl adenylate <=> Acetyl-CoA. Acetyl adenylate + CoA <=> AMP + Acetyl-CoA (R00236, EC 6.2.1.1). Catalysed by acetyl-CoA synthetase: acs.
- Acetaldehyde <=> Phosphonoacetaldehyde. Phosphonoacetaldehyde + H2O <=> Acetaldehyde + Orthophosphate (R00747, EC 3.11.1.1). Catalysed by phosphonoacetaldehyde hydrolase: B1L02_14925.
- Pyruvate <=> Acetyl-CoA. Pyruvate + CoA + NAD+ <=> Acetyl-CoA + CO2 + NADH + H+ (R00209, EC 1.2.1.104). Catalysed by pyruvate dehydrogenase E1 component: aceE (B1L02_13585); dihydrolipoyl dehydrogenase: lpdA, B1L02_21230; pyruvate dehydrogenase E2 component (dihydrolipoyllysine-residue acetyltransferase): aceF (B1L02_13580).
- Pyruvate <=> (R)-Lactate. (R)-Lactate + NAD+ <=> Pyruvate + NADH + H+ (R00704, EC 1.1.1.28). Catalysed by D-lactate dehydrogenase: B1L02_06480.
- Pyruvate <=> L-Cysteine. L-Cysteine + H2O <=> Hydrogen sulfide + Pyruvate + Ammonia (R00782, EC 4.4.1.13). Catalysed by cysteine-S-conjugate beta-lyase: B1L02_09570.
- L-Cystine <=> Thiocysteine. L-Cystine + H2O <=> Pyruvate + Ammonia + Thiocysteine (R02408, EC 4.4.1.13). Catalysed by cysteine-S-conjugate beta-lyase: B1L02_09570.
- L-Cysteate <=> 3-Sulfopyruvate. L-Cysteate + 2-Oxoglutarate <=> 3-Sulfopyruvate + L-Glutamate (R02433, EC 2.6.1.1). Catalysed by aspartate aminotransferase: B1L02_05100.
- D-Alanine <=> D-Alanyl-D-alanine. ATP + 2 D-Alanine <=> ADP + Orthophosphate + D-Alanyl-D-alanine (R01150, EC 6.3.2.4). Catalysed by D-alanine-D-alanine ligase: B1L02_14840.
- Pyruvate <=> Mercaptopyruvate. Mercaptopyruvate + Thioredoxin <=> Hydrogen sulfide + Pyruvate + Thioredoxin disulfide (R03105, EC 2.8.1.2). Catalysed by thiosulfate/3-mercaptopyruvate sulfurtransferase: B1L02_16450.
- L-Cysteine <=> D-Cysteine (R00903, EC 5.1.1.10). Catalysed by amino-acid racemase: B1L02_22740.
- 3-Sulfinylpyruvate <=> 3-Sulfino-L-alanine. 3-Sulfino-L-alanine + 2-Oxoglutarate <=> 3-Sulfinylpyruvate + L-Glutamate (R02619, EC 2.6.1.1). Catalysed by aspartate aminotransferase: B1L02_05100.
- L-Cysteine + [Enzyme]-cysteine <=> [Enzyme]-S-sulfanylcysteine. [Enzyme]-cysteine + L-Cysteine <=> [Enzyme]-S-sulfanylcysteine + L-Alanine (R07460, EC 2.8.1.7). Catalysed by cysteine desulfurase: B1L02_15885, B1L02_22850.
- Mercaptopyruvate <=> L-Cysteine. L-Cysteine + 2-Oxoglutarate <=> Mercaptopyruvate + Glutamate (R00896, EC 2.6.1.1). Catalysed by aspartate aminotransferase: B1L02_05100.
- Methylglyoxal <=> Hydroxyacetone. Methylglyoxal + NADPH + H+ <=> Hydroxyacetone + NADP+ (R02528, EC 1.1.1.-). Catalysed by NADP-dependent alcohol dehydrogenase: B1L02_22705.
- Phosphoenolpyruvate <=> Pyruvate. Nucleoside triphosphate + Pyruvate <=> NDP + Phosphoenolpyruvate (R02320, EC 2.7.1.40). Catalysed by pyruvate kinase: pyk.
- Oxaloacetate <=> Pyruvate. Oxaloacetate + 2 Sodium cation <=> Pyruvate + CO2 + 2 Sodium cation (R12212, EC 7.2.4.2). Catalysed by oxaloacetate decarboxylase (Na+ extruding) subunit gamma: B1L02_04025; carboxybiotin decarboxylase: B1L02_04035.
- Glyoxylate <=> Glycolate. Glycolate + NAD+ <=> Glyoxylate + NADH + H+ (R00717, EC 1.1.1.29). Catalysed by glycerate dehydrogenase: B1L02_03170.
- 2-Oxoglutarate <=> Succinyl-CoA. 2-Oxoglutarate + CoA + NAD+ <=> Succinyl-CoA + CO2 + NADH + H+ (R08549, EC 1.2.1.105). Catalysed by 2-oxoglutarate dehydrogenase E1 component: B1L02_07670; dihydrolipoyl dehydrogenase: lpdA, B1L02_21230; 2-oxoglutarate dehydrogenase E2 component (dihydrolipoamide succinyltransferase): B1L02_07675.
- D-Glutamate <=> D-Glutamine. D-Glutamine + H2O <=> D-Glutamate + Ammonia (R01579, EC 3.5.1.2). Catalysed by glutaminase: B1L02_02380.
- L-Glutamine <=> D-Glutamine (R00579, EC 5.1.1.10). Catalysed by amino-acid racemase: B1L02_22740.
- 2-Methylprop-2-enoyl-CoA <=> (S)-3-Hydroxyisobutyryl-CoA. 2-Methylprop-2-enoyl-CoA + H2O <=> (S)-3-Hydroxyisobutyryl-CoA (R04224, EC 4.2.1.17). Catalysed by 3-hydroxyacyl-CoA dehydrogenase / enoyl-CoA hydratase / 3-hydroxybutyryl-CoA epimerase: B1L02_19255; 3-hydroxyacyl-CoA dehydrogenase / enoyl-CoA hydratase / 3-hydroxybutyryl-CoA epimerase / enoyl-CoA isomerase: B1L02_00050.
- (S)-3-Hydroxyisobutyrate <=> (S)-Methylmalonate semialdehyde. (S)-3-Hydroxyisobutyrate + NAD+ <=> (S)-Methylmalonate semialdehyde + NADH + H+ (R05066, EC 1.1.1.31). Catalysed by 3-hydroxyisobutyrate dehydrogenase: mmsB (B1L02_09195).
- (S)-Methylmalonate semialdehyde <=> Propanoyl-CoA. (S)-Methylmalonate semialdehyde + CoA + NAD+ <=> Propanoyl-CoA + CO2 + NADH + H+ (R00935, EC 1.2.1.27). Catalysed by malonate-semialdehyde dehydrogenase (acetylating) / methylmalonate-semialdehyde dehydrogenase: mmsA.
- 2-Methylpropanoyl-CoA <=> [Dihydrolipoyllysine-residue (2-methylpropanoyl)transferase] S-(2-methylpropanoyl)dihydrolipoyllysine. 2-Methylpropanoyl-CoA + Enzyme N6-(dihydrolipoyl)lysine <=> CoA + [Dihydrolipoyllysine-residue (2-methylpropanoyl)transferase] S-(2-methylpropanoyl)dihydrolipoyllysine (R02662, EC 2.3.1.168). Catalysed by 2-oxoisovalerate dehydrogenase E2 component (dihydrolipoyl transacylase): B1L02_08675.
- (9Z,12Z,15Z)-Octadecatrienoic acid <=> Phosphatidylcholine. Phosphatidylcholine + H2O <=> 1-Acyl-sn-glycero-3-phosphocholine + (9Z,12Z,15Z)-Octadecatrienoic acid (R07859, EC 3.1.1.4). Catalysed by phospholipase A1/A2: B1L02_01245.
- (9Z,12Z,15Z)-Octadecatrienoic acid <=> Phosphatidylcholine. Phosphatidylcholine + H2O <=> 2-Acyl-sn-glycero-3-phosphocholine + (9Z,12Z,15Z)-Octadecatrienoic acid (R07860, EC 3.1.1.32). Catalysed by phospholipase A1/A2: B1L02_01245.
- Phenylpyruvate <=> 2-Hydroxyphenylacetate. Phenylpyruvate + Oxygen <=> 2-Hydroxyphenylacetate + CO2 (R01372, EC 1.13.11.27). Catalysed by 4-hydroxyphenylpyruvate dioxygenase: hppD.
- 2-Phenylacetamide <=> Phenylacetic acid. 2-Phenylacetamide + H2O <=> Phenylacetic acid + Ammonia (R02540, EC 3.5.1.4). Catalysed by amidase: B1L02_05350.
- L-Phenylalanine <=> 2-Phenylacetamide. L-Phenylalanine + Oxygen <=> 2-Phenylacetamide + CO2 (R00698, EC 1.11.1.21). Catalysed by catalase-peroxidase: katG (B1L02_13205), katG (B1L02_18670), katG (B1L02_21650).
- L-Phenylalanine <=> L-Tyrosine. Tetrahydrobiopterin + L-Phenylalanine + Oxygen <=> Dihydrobiopterin + L-Tyrosine + H2O (R01795, EC 1.14.16.1). Catalysed by phenylalanine-4-hydroxylase: B1L02_05315.
- Mandelonitrile <=> Prunasin. Prunasin + H2O <=> Mandelonitrile + D-Glucose (R02558, EC 3.2.1.21). Catalysed by beta-glucosidase: B1L02_18750; beta-glucosidase: B1L02_18760.
- Prunasin <=> Amygdalin. Prunasin + D-Glucose <=> Amygdalin + H2O (R02985, EC 3.2.1.21). Catalysed by beta-glucosidase: B1L02_18750; beta-glucosidase: B1L02_18760.
- Quercetin <=> Isoquercitrin. Isoquercitrin + H2O <=> Quercetin + beta-D-Glucose (R13065, EC 3.2.1.21). Catalysed by beta-glucosidase: B1L02_18750; beta-glucosidase: B1L02_18760.
- 4-Coumaryl alcohol <=> p-Hydroxyphenyl lignin (R04007, EC 1.11.1.21). Catalysed by catalase-peroxidase: katG.
- Coniferyl alcohol <=> Guaiacyl lignin (R02596, EC 1.11.1.21). Catalysed by catalase-peroxidase: katG.
- Sinapyl alcohol <=> Syringyl lignin (R03919, EC 1.11.1.21). Catalysed by catalase-peroxidase: katG.
- Itaconate <=> Itaconyl-CoA. ATP + Itaconate + CoA <=> ADP + Orthophosphate + Itaconyl-CoA (R02404, EC 6.2.1.5). Catalysed by succinyl-CoA synthetase alpha subunit: B1L02_07685; succinyl-CoA synthetase beta subunit: B1L02_07680.
- Glycerone phosphate <=> Methylglyoxal. Glycerone phosphate <=> Methylglyoxal + Orthophosphate (R01016, EC 4.2.3.3). Catalysed by methylglyoxal synthase: B1L02_03780.
- GTP <=> GMP. GTP + H2O <=> GMP + Diphosphate (R00426, EC 3.6.1.9). Catalysed by nucleoside triphosphate diphosphatase: B1L02_11300.
- GTP <=> Guanosine 3'-diphosphate 5'-triphosphate. ATP + GTP <=> AMP + Guanosine 3'-diphosphate 5'-triphosphate (R00429, EC 2.7.6.5). Catalysed by GTP pyrophosphokinase: B1L02_11305; GTP diphosphokinase / guanosine-3',5'-bis(diphosphate) 3'-diphosphatase: B1L02_16535.
- Guanosine 3'-diphosphate 5'-triphosphate <=> Guanosine 3',5'-bis(diphosphate). Guanosine 3'-diphosphate 5'-triphosphate + H2O <=> Guanosine 3',5'-bis(diphosphate) + Orthophosphate (R03409, EC 3.6.1.11, 3.6.1.40). Catalysed by exopolyphosphatase / guanosine-5'-triphosphate,3'-diphosphate pyrophosphatase: B1L02_00525, B1L02_16255.
- Guanosine 3',5'-bis(diphosphate) <=> GDP. Guanosine 3',5'-bis(diphosphate) + H2O <=> GDP + Diphosphate (R00336, EC 3.1.7.2). Catalysed by GTP diphosphokinase / guanosine-3',5'-bis(diphosphate) 3'-diphosphatase: B1L02_16535.
- GDP <=> GTP. GTP + Pyruvate <=> GDP + Phosphoenolpyruvate (R00430, EC 2.7.1.40). Catalysed by pyruvate kinase: pyk.
- GMP <=> Guanosine. ATP + Guanosine <=> ADP + GMP (R01228, EC 2.7.1.73). Catalysed by inosine kinase: B1L02_02385.
- Xanthosine 5'-phosphate <=> Xanthosine. Xanthosine 5'-phosphate + H2O <=> Xanthosine + Orthophosphate (R02719, EC 3.1.3.5). Catalysed by 5'/3'-nucleotidase: B1L02_13980; 5'-nucleotidase / UDP-sugar diphosphatase: ushA.
- Xanthosine <=> Xanthine. Xanthosine + Orthophosphate <=> Xanthine + alpha-D-Ribose 1-phosphate (R02297, EC 2.4.2.1). Catalysed by purine-nucleoside phosphorylase: deoD.
- dGTP <=> dGMP. dGTP + H2O <=> dGMP + Diphosphate (R01855, EC 3.6.1.-). Catalysed by XTP/dITP diphosphohydrolase: B1L02_13900.
